Methanothermobacter_A_sp_ (MetabioinfomicsLab/Sanguineti_2025_code): seed.pwy26
Organism: an organism or community that the file does not name
6 reactions and 3 genes.

1. L-quinate:NAD+ 3-oxidoreductase, EC 1.1.1.282
   NAD + Quinate <=> H+ + NADH + 5-Dehydroquinate  (cytosol)
   Genes: mca_mca_bin_63425_contig_2602_940_140

2. L-quinate:NADP+ 3-oxidoreductase, EC 1.1.1.282
   NADP + Quinate <=> H+ + NADPH + 5-Dehydroquinate  (cytosol)
   Genes: mca_mca_bin_63425_contig_2602_940_140

3. Shikimate:NADP+ 3-oxidoreductase, EC 1.1.1.25
   NADP + Shikimate <=> H+ + NADPH + 3-Dehydroshikimate  (cytosol)
   Genes: mca_mca_bin_63425_contig_2602_925_152

4. shikimate:NAD+ 3-oxidoreductase, EC 1.1.1.282
   NAD + Shikimate <=> H+ + NADH + 3-Dehydroshikimate  (cytosol)
   Genes: mca_mca_bin_63425_contig_2602_940_140

5. Shikimate:NADP+ 5-oxidoreductase, EC 1.1.1.25
   NADP + Shikimate <=> H+ + NADPH + 5-Dehydroshikimate  (cytosol)
   Genes: mca_mca_bin_63425_contig_2602_925_152

6. 2-Dehydro-3-deoxy-D-arabino-heptonate 7-phosphate phosphate-lyase (cyclyzing), EC 4.2.3.4, 4.6.1.3
   DAHP => Phosphate + 5-Dehydroquinate  (cytosol)
   Genes: mca_mca_bin_63425_contig_107309_2348_1227